Peptide metabolism in Blautia nov ERR2221270
Subsystem of AGORA2 Blautia nov ERR2221270, a genome-scale metabolic model of Blautia nov ERR2221270, version 2.01. It holds 18 reactions and 3 genes.

reaction | equation | compartment | EC | gene rule | PMID
ALAASP1c: Hydrolysis of L-alanyl-L-aspartate | L-alanyl-L-aspartate + H2O ⇌ L-alanine + L-aspartate | cytosol | 3.4.11.23 | ERR2221270.contigs.RAST.CDS.964 or ERR2221270.contigs.RAST.CDS.3273 or ERR2221270.contigs.RAST.CDS.1320 | -
ALAGLN1c: Hydrolysis of L-alanyl-L-glutamine | L-alanyl-L-glutamine + H2O ⇌ L-alanine + L-glutamine | cytosol | 3.4.11.23 | ERR2221270.contigs.RAST.CDS.964 or ERR2221270.contigs.RAST.CDS.3273 or ERR2221270.contigs.RAST.CDS.1320 | -
ALAGLU1c: Hydrolysis of L-alanyl-L-glutamate | L-alanyl-L-glutamate + H2O ⇌ L-alanine + L-glutamate | cytosol | 3.4.11.23 | ERR2221270.contigs.RAST.CDS.964 or ERR2221270.contigs.RAST.CDS.3273 or ERR2221270.contigs.RAST.CDS.1320 | -
ALAGLY1c: Hydrolysis of L-alanylglycine | L-alanylglycine + H2O ⇌ L-alanine + Glycine | cytosol | 3.4.11.23 | ERR2221270.contigs.RAST.CDS.964 or ERR2221270.contigs.RAST.CDS.3273 or ERR2221270.contigs.RAST.CDS.1320 | -
ALAHIS1c: Hydrolysis of L-alanyl-L-histidine | L-alanyl-L-histidine + H2O ⇌ L-alanine + L-histidine | cytosol | 3.4.11.23 | ERR2221270.contigs.RAST.CDS.964 or ERR2221270.contigs.RAST.CDS.3273 or ERR2221270.contigs.RAST.CDS.1320 | -
ALALEU1c: Hydrolysis of L-alanyl-L-leucine | L-alanyl-L-leucine + H2O ⇌ L-alanine + L-leucine | cytosol | 3.4.11.23 | ERR2221270.contigs.RAST.CDS.964 or ERR2221270.contigs.RAST.CDS.3273 or ERR2221270.contigs.RAST.CDS.1320 | -
ALATHR1c: Hydrolysis of L-alanyl-L-threonine | L-alanyl-L-threonine + H2O ⇌ L-alanine + L-threonine | cytosol | 3.4.11.23 | ERR2221270.contigs.RAST.CDS.964 or ERR2221270.contigs.RAST.CDS.3273 or ERR2221270.contigs.RAST.CDS.1320 | -
METALA1c: Hydrolysis of L-methionyl-L-alanine | H2O + L-methionyl-L-alanine ⇌ L-alanine + L-methionine | cytosol | 3.4.11.23 | ERR2221270.contigs.RAST.CDS.964 or ERR2221270.contigs.RAST.CDS.3273 or ERR2221270.contigs.RAST.CDS.1320 | -
GLYMET1c: Hydrolysis of Glycyl-L-methionine | Glycyl-L-methionine + H2O ⇌ Glycine + L-methionine | cytosol | 3.4.11.23 | ERR2221270.contigs.RAST.CDS.964 or ERR2221270.contigs.RAST.CDS.3273 or ERR2221270.contigs.RAST.CDS.1320 | -
GLYASN1c: Hydrolysis of Glycyl-L-asparagine | Glycyl-L-asparagine + H2O ⇌ L-asparagine + Glycine | cytosol | 3.4.11.23 | ERR2221270.contigs.RAST.CDS.964 or ERR2221270.contigs.RAST.CDS.3273 or ERR2221270.contigs.RAST.CDS.1320 | -
GLYASP1c: Hydrolysis of Glycyl-L-aspartate | Glycyl-L-aspartate + H2O ⇌ L-aspartate + Glycine | cytosol | 3.4.11.23 | ERR2221270.contigs.RAST.CDS.964 or ERR2221270.contigs.RAST.CDS.3273 or ERR2221270.contigs.RAST.CDS.1320 | -
GLYGLN1c: Hydrolysis of Glycyl-L-glutamine | Glycyl-L-glutamine + H2O ⇌ L-glutamine + Glycine | cytosol | 3.4.11.23 | ERR2221270.contigs.RAST.CDS.964 or ERR2221270.contigs.RAST.CDS.3273 or ERR2221270.contigs.RAST.CDS.1320 | -
GLYGLU1c: Hydrolysis of Glycyl-L-glutamate | Glycyl-L-glutamate + H2O ⇌ L-glutamate + Glycine | cytosol | 3.4.11.23 | ERR2221270.contigs.RAST.CDS.964 or ERR2221270.contigs.RAST.CDS.3273 or ERR2221270.contigs.RAST.CDS.1320 | -
GLYLEUHYDROc: Hydrolysis of Glycylleucine | Glycylleucine + H2O ⇌ Glycine + L-leucine | cytosol | 3.4.11.2 | ERR2221270.contigs.RAST.CDS.964 or ERR2221270.contigs.RAST.CDS.3273 or ERR2221270.contigs.RAST.CDS.1320 | -
GLYPHEHYc: Hydrolysis of Glycylphenylalanine | Glycylphenylalanine + H2O ⇌ Glycine + L-phenylalanine | cytosol | 3.4.11.2 | ERR2221270.contigs.RAST.CDS.964 or ERR2221270.contigs.RAST.CDS.3273 or ERR2221270.contigs.RAST.CDS.1320 | -
GLYPROPRO1c: Hydrolysis of Prolylglycine | Glycylproline + H2O ⇌ Glycine + L-proline | cytosol | 3.4.13.18 | ERR2221270.contigs.RAST.CDS.964 or ERR2221270.contigs.RAST.CDS.3273 or ERR2221270.contigs.RAST.CDS.1320 | -
GLYTYR1c: Hydrolysis of Glycyl-L-tyrosine | Glycyl-L-tyrosine + H2O ⇌ Glycine + L-tyrosine | cytosol | 3.4.11.23 | ERR2221270.contigs.RAST.CDS.964 or ERR2221270.contigs.RAST.CDS.3273 or ERR2221270.contigs.RAST.CDS.1320 | -
AMPTASEGC: Gly-Cys aminopeptidase | Gly-Cys + H2O → L-cysteine + Glycine | cytosol | - | ERR2221270.contigs.RAST.CDS.964 or ERR2221270.contigs.RAST.CDS.3273 or ERR2221270.contigs.RAST.CDS.1320 | -